AGORA2 Escherichia coli KTE109: Valine, leucine, and isoleucine metabolism
Organism: Escherichia coli KTE109
32 reactions and 40 genes.

1. acyl-CoA dehydrogenase (Isobutiryl-CoA) (ACOADH2), EC 1.3.8.1
   2 isobutyryl-CoA(4-) + O2 => 2 2-Methylprop-2-enoyl-CoA + 2 Water  (cytosol)
   Genes: WIA_RS19970

2. (2S)-alpha-Leucine 2,3-aminomutase (ALAM)
   L-leucine <=> (3R)-beta-Leucine  (cytosol)
   Genes: WIA_RS10505 or WP_001298341.1

3. dihydroxy-acid dehydratase (2,3-dihydroxy-3-methylbutanoate) (DHAD1), EC 4.2.1.9
   (R)-2,3-Dihydroxy-3-methylbutanoate => 3-methyl-2-oxobutanoate + Water  (cytosol)
   Genes: 1169375.3.3923.peg

4. 3-methyl-2-oxobutanoate synthase (3MOBS), EC 2.3.3.13, 4.1.3.12
   3-Carboxy-3-hydroxy-4-methylpentanoate + Coenzyme A + proton <=> 3-methyl-2-oxobutanoate + Acetyl-CoA + Water  (cytosol)
   Genes: 1169375.3.181.peg

5. Valine Transaminase (VALTA), EC 2.6.1.42, 2.6.1.6
   2-Oxoglutarate + L-valine <=> 3-methyl-2-oxobutanoate + L-glutamate  (cytosol)
   Genes: 1169375.3.3922_18.peg

6. Valine-pyruvate aminotransferase, reversible (VPAMTr), EC 2.6.1.66
   Pyruvate + L-valine <=> 3-methyl-2-oxobutanoate + L-alanine  (cytosol)
   Genes: 1169375.3.3710.peg

7. Isoleucine Transaminase (ILETA), EC 2.6.1.42
   2-Oxoglutarate + L-isoleucine <=> 3-methyl-2-oxopentanoate + L-glutamate  (cytosol)
   Genes: 1169375.3.3922_18.peg

8. 2-oxoisovalerate dehydrogenase (acylating; 3-methyl-2-oxopentanoate) (OIVD3), EC 1.2.1.25
   3-methyl-2-oxopentanoate + Coenzyme A + Nicotinamide adenine dinucleotide => 2-methylbutanoyl-CoA(4-) + Carbon dioxide + Nicotinamide adenine dinucleotide - reduced  (cytosol)

9. (S)-2-methylbutanoyl-CoA:oxygen 2,3-oxidoreductase (ACOAD20), EC 1.3.8.1
   2 2-methylbutanoyl-CoA(4-) + O2 => 2 2-methylcrotonoyl-CoA(4-) + 2 Water  (cytosol)
   Genes: WIA_RS19970

10. Leucine Transaminase (LEUTA), EC 2.6.1.42, 2.6.1.6, 2.6.1.67
   2-Oxoglutarate + L-leucine <=> 4-methyl-2-oxopentanoate + L-glutamate  (cytosol)
   Genes: 1169375.3.3922_18.peg

11. 2-oxoisovalerate dehydrogenase (acylating; 4-methyl-2-oxopentaoate) (OIVD1r), EC 1.2.1.25
   4-methyl-2-oxopentanoate + Coenzyme A + Nicotinamide adenine dinucleotide <=> Carbon dioxide + Isovaleryl-CoA + Nicotinamide adenine dinucleotide - reduced  (cytosol)

12. 3 hydroxyisobutyrate dehydrogenase (HIBD), EC 1.1.1.31
   3-hydroxy-2-methylpropanoate + Nicotinamide adenine dinucleotide => 2-methyl-3-oxopropanoate + proton + Nicotinamide adenine dinucleotide - reduced  (cytosol)
   Genes: WIA_RS02695 or WIA_RS10150

13. (2R,3S)-3-methylmalate:NAD+ oxidoreductase (IPMD2)
   D-erythro-3-Methylmalate + Nicotinamide adenine dinucleotide => 2-Oxobutanoate + Carbon dioxide + Nicotinamide adenine dinucleotide - reduced  (cytosol)
   Genes: 1169375.3.180.peg

14. (S)-2-Aceto-2-hydroxybutanoate pyruvate-lyase (carboxylating) (ACHBPL), EC 2.2.1.6
   2-Oxobutanoate + Hydroxy ethyl Thiamin diphosphate <=> (S)-2-Aceto-2-hydroxybutanoate + Thiamine diphosphate  (cytosol)
   Genes: 1169375.3.186_6.peg or 1169375.3.187_7.peg or 1169375.3.3837_7.peg or 1169375.3.3838_6.peg or 1169375.3.388_7.peg or 1169375.3.3920_6.peg or 1169375.3.3921_7.peg

15. (S)-2-Aceto-2-hydroxybutanoate isomerase (2AHBUTI), EC 1.1.1.86, 5.4.99.3
   (S)-2-Aceto-2-hydroxybutanoate <=> (R)-3-Hydroxy-3-methyl-2-oxopentanoate  (cytosol)
   Genes: (WP_000024951.1 or WIA_RS03145) or (WIA_RS03145 or WP_000024951.1)

16. (R)-2,3-Dihydroxy-3-methylpentanoate:NADP+ oxidoreductase (23DHMPO), EC 1.1.1.86
   (R)-2,3-Dihydroxy-3-methylpentanoate + Nicotinamide adenine dinucleotide phosphate <=> (R)-3-Hydroxy-3-methyl-2-oxopentanoate + proton + Nicotinamide adenine dinucleotide phosphate - reduced  (cytosol)
   Genes: (WP_000024951.1 or WIA_RS03145) or (WP_000024951.1 or WIA_RS03145)

17. ketol-acid reductoisomerase (2-Acetolactate) (KARA2), EC 1.1.1.86
   (S)-2-Aceto-2-hydroxybutanoate + proton + Nicotinamide adenine dinucleotide phosphate - reduced <=> (R)-2,3-Dihydroxy-3-methylpentanoate + Nicotinamide adenine dinucleotide phosphate  (cytosol)
   Genes: 1169375.3.3926.peg

18. Dihydroxy-acid dehydratase (2,3-dihydroxy-3-methylpentanoate) (DHAD2), EC 4.2.1.9
   (R)-2,3-Dihydroxy-3-methylpentanoate => 3-methyl-2-oxopentanoate + Water  (cytosol)
   Genes: 1169375.3.3923.peg

19. pyruvatethiamin diphosphate acetaldehydetransferase (ACLS_a), EC 2.2.1.6
   proton + Pyruvate + Thiamine diphosphate => Carbon dioxide + Hydroxy ethyl Thiamin diphosphate  (cytosol)
   Genes: ((WIA_RS20975 or WIA_RS03585 or WIA_RS03175) and (WIA_RS0122060 or WIA_RS03170 or WIA_RS20970 or WIA_RS03590 or WIA_RS0122055 or WP_001252744.1)) or WIA_RS20790 or (WP_001315617.1 or WP_000751617.1)

20. 2-Acetolactate pyruvate-lyase (carboxylating) (ACLS_b), EC 2.2.1.6
   (S)-2-Acetolactate + Thiamine diphosphate <=> Hydroxy ethyl Thiamin diphosphate + Pyruvate  (cytosol)
   Genes: 1169375.3.186_6.peg or 1169375.3.187_7.peg or 1169375.3.3837_7.peg or 1169375.3.3838_6.peg or 1169375.3.388_7.peg or 1169375.3.3920_6.peg or 1169375.3.3921_7.peg

21. acetolactate synthase (ACLS), EC 2.2.1.6
   proton + 2 Pyruvate => (S)-2-Acetolactate + Carbon dioxide  (cytosol)
   Genes: WP_000751617.1 or WP_001315617.1

22. (S)-2-Acetolactate isomerase (ALACI), EC 5.4.99.3, 1.1.1.86
   (S)-2-Acetolactate <=> 2-Oxo-3-hydroxyisovalerate  (cytosol)
   Genes: 1169375.3.3926.peg

23. ketol-acid reductoisomerase (2,3-dihydroxy-3-methylbutanoate) (KARA3), EC 1.1.1.86
   (R)-2,3-Dihydroxy-3-methylbutanoate + Nicotinamide adenine dinucleotide phosphate <=> 2-Oxo-3-hydroxyisovalerate + proton + Nicotinamide adenine dinucleotide phosphate - reduced  (cytosol)
   Genes: 1169375.3.3926.peg

24. ketol-acid reductoisomerase (2,3-dihydroxy-3-methylbutanoate) (KARA1), EC 1.1.1.86
   (R)-2,3-Dihydroxy-3-methylbutanoate + Nicotinamide adenine dinucleotide phosphate <=> (S)-2-Acetolactate + proton + Nicotinamide adenine dinucleotide phosphate - reduced  (cytosol)
   Genes: 1169375.3.3926.peg

25. Lipoamide synthase (LPAMS), EC 1.2.4.1
   S-Acetyldihydrolipoamide + Thiamine diphosphate => Hydroxy ethyl Thiamin diphosphate + lipoamide  (cytosol)
   Genes: WIA_RS20790

26. 3-isopropylmalate dehydrogenase (EC 1.1.1.85) (IPMDr)
   3-Carboxy-2-hydroxy-4-methylpentanoate + Nicotinamide adenine dinucleotide <=> 3-Carboxy-4-methyl-2-oxopentanoate + proton + Nicotinamide adenine dinucleotide - reduced  (cytosol)
   Genes: 1169375.3.180.peg

27. 2-Oxo-4-methyl-3-carboxypentanoate decarboxylation (OMCDC), EC 1.1.1.85
   3-Carboxy-4-methyl-2-oxopentanoate + proton => 4-methyl-2-oxopentanoate + Carbon dioxide  (cytosol)

28. 3-isopropylmalate dehydratase (IPPMIa), EC 4.2.1.33
   3-Carboxy-2-hydroxy-4-methylpentanoate <=> 2-Isopropylmaleate + Water  (cytosol)
   Genes: 1169375.3.178_16.peg or 1169375.3.179_15.peg

29. 2-isopropylmalate hydratase (IPPMIb), EC 4.2.1.33
   2-Isopropylmaleate + Water <=> 3-Carboxy-3-hydroxy-4-methylpentanoate  (cytosol)
   Genes: 1169375.3.178_16.peg or 1169375.3.179_15.peg

30. 2-Methylacetyl-CoA thiolase (MACCOAT), EC 2.3.1.16
   2-methylacetoacetyl-CoA(4-) + Coenzyme A => Acetyl-CoA + Propanoyl-CoA  (cytosol)
   Genes: WIA_RS10145 or WIA_RS02700 or WIA_RS10705 or WP_000438754.1 or WP_000531979.1

31. (2R,3S)-2-methylmalyl-CoA hydro-lyase (2-methylfumaryl-CoA-forming) (MMCOAHL)
   L-erythro-3-Methylmalyl-CoA <=> Water + proton + Mesaconyl-CoA  (cytosol)
   Genes: WIA_RS10150 or WIA_RS02695

32. methylmalonate-semialdehyde dehydrogenase (propanol) (MMSAD2), EC 1.2.1.27
   Coenzyme A + Nicotinamide adenine dinucleotide + Propanal => proton + Nicotinamide adenine dinucleotide - reduced + Propanoyl-CoA  (cytosol)
   Genes: WIA_RS11750

Genes: WP_000024951.1, WIA_RS03145, 1169375.3.181.peg, 1169375.3.186_6.peg, 1169375.3.187_7.peg, 1169375.3.3837_7.peg, 1169375.3.3838_6.peg, 1169375.3.388_7.peg, 1169375.3.3920_6.peg, 1169375.3.3921_7.peg, WP_000751617.1, WP_001315617.1, WIA_RS20975, WIA_RS03585, WIA_RS03175, WIA_RS0122060, WIA_RS03170, WIA_RS20970, WIA_RS03590, WIA_RS0122055, WP_001252744.1, WIA_RS20790, WIA_RS19970, 1169375.3.3926.peg, WIA_RS10505, WP_001298341.1, 1169375.3.3923.peg, WIA_RS02695, WIA_RS10150, 1169375.3.3922_18.peg, 1169375.3.180.peg, 1169375.3.178_16.peg, 1169375.3.179_15.peg, WIA_RS10145, WIA_RS02700, WIA_RS10705, WP_000438754.1, WP_000531979.1, WIA_RS11750, 1169375.3.3710.peg